Pyrimidine metabolism in Prevotella melaninogenica ATCC 25845
Subsystem of KBase model GCF_000144405.1, a genome-scale metabolic model of Prevotella melaninogenica ATCC 25845. It holds 40 reactions and 33 genes.
The model file names no subsystems; reactions are grouped by the subsystem or pathway that their identifiers have in BiGG, VMH, KEGG or MetaCyc, so a group may be only a fragment of its pathway.

1. ATP:CMP phosphotransferase, EC 2.7.4.14, 2.7.4.25
   ATP + CMP + H+ ⇌ ADP + CDP  (cytosol)
   Genes: cmk [HMPREF0659_RS10945] and HMPREF0659_RS09335
   KEGG R00512

2. 2'-Deoxycytidine diphosphate:oxidized-thioredoxin 2'-oxidoreductase, EC 1.17.4.1
   CDP + trdrd → H2O + dCDP + trdox  (cytosol)
   Genes: HMPREF0659_RS00050 or HMPREF0659_RS00045
   KEGG R02024

3. ATP:dCMP phosphotransferase, EC 2.7.4.14, 2.7.4.25
   ATP + H+ + dCMP ⇌ ADP + dCDP  (cytosol)
   Genes: cmk [HMPREF0659_RS10945] and HMPREF0659_RS09335
   KEGG R01665

4. NADPH:oxidized-thioredoxin oxidoreductase, EC 1.6.4.5, 1.8.1.9
   NADPH + H+ + trdox ⇌ NADP + trdrd  (cytosol)
   Genes: trxB [HMPREF0659_RS08195]
   KEGG R02016

5. 2'-Deoxyuridine 5'-triphosphate:oxydized-thioredoxin 2'-oxidoreductase, EC 1.17.4.2
   CTP + trdrd → H2O + dCTP + trdox  (cytosol)
   Genes: nrdD [HMPREF0659_RS03200]
   KEGG R02022

6. 2'-Deoxyuridine 5'-triphosphate:oxydized-thioredoxin 2'-oxidoreductase, EC 1.17.4.2
   UTP + trdrd → H2O + dUTP + trdox  (cytosol)
   Genes: nrdD [HMPREF0659_RS03200]
   KEGG R02023

7. dUTP nucleotidohydrolase, EC 3.6.1.19, 3.6.1.23
   H2O + dUTP → PPi + 2 H+ + dUMP  (cytosol)
   Genes: dut [HMPREF0659_RS06285]
   KEGG R02100

8. ATP:deoxyuridine 5'-phosphotransferase, EC 2.7.1.21
   ATP + Deoxyuridine ⇌ ADP + H+ + dUMP  (cytosol)
   Genes: HMPREF0659_RS02180
   KEGG R02099

9. 2'-Deoxyuridine 5'-monophosphate phosphohydrolase, EC 3.1.3.5
   H2O + dUMP → Phosphate + Deoxyuridine  (cytosol)
   Genes: (HMPREF0659_RS02980 and HMPREF0659_RS02020 and HMPREF0659_RS02025) or surE [HMPREF0659_RS05390]
   KEGG R02102

10. deoxyuridine:orthophosphate 2-deoxy-D-ribosyltransferase, EC 2.4.2.1, 2.4.2.23, 2.4.2.3
   Phosphate + Deoxyuridine ⇌ Uracil + deoxyribose-1-phosphate  (cytosol)
   Genes: HMPREF0659_RS08290 and HMPREF0659_RS04205
   KEGG R02484

11. uracil hydro-lyase (adding D-ribose 5-phosphate;pseudouridine-5'-phosphate-forming), EC 3.2.-.-, 4.2.1.70
   Uracil + ribose-5-phosphate → H2O + Pseudouridine 5'-phosphate  (cytosol)
   Genes: (truB [HMPREF0659_RS02470] and truA [HMPREF0659_RS09735]) or (HMPREF0659_RS06565 and HMPREF0659_RS05805 and HMPREF0659_RS06075)
   KEGG R01055

12. UMP:diphosphate phospho-alpha-D-ribosyltransferase, EC 2.4.2.9
   Uracil + PRPP → PPi + H+ + UMP  (cytosol)
   Genes: upp [HMPREF0659_RS06905]
   KEGG R00966

13. Uridine 5'-monophosphate phosphohydrolase, EC 3.1.3.5
   H2O + UMP → Phosphate + Uridine  (cytosol)
   Genes: HMPREF0659_RS02980 and HMPREF0659_RS02020 and HMPREF0659_RS02025
   KEGG R00963

14. GTP:uridine 5'-phosphotransferase, EC 2.7.1.48
   GTP + Uridine ⇌ GDP + H+ + UMP  (cytosol)
   Genes: udk [HMPREF0659_RS10740] and HMPREF0659_RS06825
   KEGG R00968

15. ATP:uridine 5'-phosphotransferase, EC 2.7.1.48
   ATP + Uridine ⇌ ADP + H+ + UMP  (cytosol)
   Genes: udk [HMPREF0659_RS10740] and HMPREF0659_RS06825
   KEGG R00964

16. ITP:uridine 5'-phosphotransferase, EC 2.7.1.48
   ITP + Uridine ⇌ H+ + IDP + UMP  (cytosol)
   Genes: udk [HMPREF0659_RS10740] and HMPREF0659_RS06825
   KEGG R00970

17. ITP:cytidine 5'-phosphotransferase, EC 2.7.1.48
   ITP + Cytidine ⇌ CMP + H+ + IDP  (cytosol)
   Genes: cmk [HMPREF0659_RS10945] and HMPREF0659_RS09335
   KEGG R00962

18. ATP:UMP phosphotransferase, EC 2.7.4.14, 2.7.4.22, 2.7.4.4
   ATP + H+ + UMP → ADP + UDP  (cytosol)
   KEGG R00158

19. 5,10-Methylenetetrahydrofolate:dUMP C-methyltransferase, EC 2.1.1.45
   5-10-Methylenetetrahydrofolate + dUMP → dTMP + Dihydrofolate  (cytosol)
   Genes: HMPREF0659_RS09105
   KEGG R02101

20. Thymidylate 5'-phosphohydrolase, EC 3.1.3.35, 3.1.3.5
   H2O + dTMP → Phosphate + Thymidine  (cytosol)
   Genes: HMPREF0659_RS02980 and HMPREF0659_RS02020 and HMPREF0659_RS02025
   KEGG R01569

21. ATP:thymidine 5'-phosphotransferase, EC 2.7.1.21
   ATP + Thymidine ⇌ ADP + H+ + dTMP  (cytosol)
   Genes: HMPREF0659_RS02180
   KEGG R01567

22. ATP:dTMP phosphotransferase, EC 2.7.4.12, 2.7.4.13, 2.7.4.9
   ATP + H+ + dTMP → ADP + dTDP  (cytosol)
   KEGG R02094

23. 2'-Deoxyuridine 5'-diphosphate:oxidized-thioredoxin 2'-oxidoreductase, EC 1.17.4.1
   UDP + trdrd → H2O + dUDP + trdox  (cytosol)
   Genes: HMPREF0659_RS00050 or HMPREF0659_RS00045
   KEGG R02018

24. 2'-Deoxycytidine 5'-monophosphate phosphohydrolase, EC 3.1.3.-, 3.1.3.5
   H2O + dCMP → Phosphate + Deoxycytidine  (cytosol)
   Genes: HMPREF0659_RS02980 and HMPREF0659_RS02020 and HMPREF0659_RS02025
   KEGG R01664

25. Deoxycytidine aminohydrolase, EC 3.5.4.14, 3.5.4.5
   H2O + H+ + Deoxycytidine → NH3 + Deoxyuridine  (cytosol)
   Genes: HMPREF0659_RS06845
   KEGG R02485

26. dCMP aminohydrolase, EC 3.5.4.12
   H2O + H+ + dCMP → NH3 + dUMP  (cytosol)
   Genes: HMPREF0659_RS03260
   KEGG R01663

27. Orotidine-5'-phosphate:diphosphate phospho-alpha-D-ribosyl-transferase, EC 2.4.2.10
   PRPP + Orotate → PPi + H+ + Orotidylic acid  (cytosol)
   Genes: pyrE [HMPREF0659_RS06465]
   KEGG R01870

28. orotidine-5'-phosphate carboxy-lyase (UMP-forming), EC 4.1.1.23
   H+ + Orotidylic acid → CO2 + UMP  (cytosol)
   Genes: pyrF [HMPREF0659_RS08710]
   KEGG R00965

29. (S)-Dihydroorotate amidohydrolase, EC 3.5.2.3
   H2O + S-Dihydroorotate ⇌ H+ + N-Carbamoyl-L-aspartate  (cytosol)
   Genes: HMPREF0659_RS05020
   KEGG R01993

30. 2',3'-Cyclic CMP 3'-nucleotidohydrolase, EC 3.1.4.16
   H2O + 2',3'-Cyclic CMP → H+ + 3'-CMP  (cytosol)
   Genes: HMPREF0659_RS02980
   KEGG R03929

31. Cytidine-5'-monophosphate phosphohydrolase, EC 3.1.3.5, 3.1.3.91
   H2O + CMP → Phosphate + Cytidine  (cytosol)
   Genes: HMPREF0659_RS02980 and HMPREF0659_RS02020 and HMPREF0659_RS02025
   KEGG R00511

32. GTP:cytidine 5'-phosphotransferase, EC 2.7.1.-, 2.7.1.48
   GTP + Cytidine ⇌ GDP + CMP + H+  (cytosol)
   Genes: udk [HMPREF0659_RS10740] and HMPREF0659_RS06825
   KEGG R00517

33. ATP:cytidine 5'-phosphotransferase, EC 2.7.1.-, 2.7.1.213, 2.7.1.48
   ATP + Cytidine ⇌ ADP + CMP + H+  (cytosol)
   Genes: udk [HMPREF0659_RS10740] and HMPREF0659_RS06825
   KEGG R00513

34. UTP:cytidine 5'-phosphotransferase, EC 2.7.1.48
   UTP + Cytidine ⇌ UDP + CMP + H+  (cytosol)
   Genes: udk [HMPREF0659_RS10740] and HMPREF0659_RS06825
   KEGG R00516

35. Cytidine aminohydrolase, EC 3.5.4.5
   H2O + H+ + Cytidine → NH3 + Uridine  (cytosol)
   Genes: HMPREF0659_RS06845
   KEGG R01878

36. 2',3'-Cyclic UMP 3'-nucleotidohydrolase, EC 3.1.4.16
   H2O + 2',3'-Cyclic UMP → H+ + 3'-UMP  (cytosol)
   Genes: HMPREF0659_RS02980
   KEGG R03538

37. UTP:L-glutamine amido-ligase (ADP-forming), EC 6.3.4.2
   H2O + ATP + L-Glutamine + UTP → ADP + Phosphate + L-Glutamate + CTP + 2 H+  (cytosol)
   Genes: HMPREF0659_RS10035
   KEGG R00573

38. UTP:ammonia ligase(ADP-forming), EC 6.3.4.2
   ATP + NH3 + UTP ⇌ ADP + Phosphate + CTP + 2 H+  (cytosol)
   Genes: HMPREF0659_RS10035
   KEGG R00571

39. hydrogen-carbonate:L-glutamine amido-ligase (ADP-forming, carbamate-phosphorylating), EC 6.3.5.5
   H2O + 2 ATP + L-Glutamine + H2CO3 → 2 ADP + Phosphate + L-Glutamate + 2 H+ + Carbamoylphosphate  (cytosol)
   Genes: carA [HMPREF0659_RS04405] and carB [HMPREF0659_RS04400]
   KEGG R00575

40. Carbamoyl-phosphate:L-aspartate carbamoyltransferase, EC 2.1.3.2
   L-Aspartate + Carbamoylphosphate → Phosphate + H+ + N-Carbamoyl-L-aspartate  (cytosol)
   Genes: pyrB [HMPREF0659_RS09310] or pyrI [HMPREF0659_RS09325]
   KEGG R01397